One subsystem of AGORA2 Escherichia coli KTE6, a genome-scale metabolic model of Escherichia coli KTE6, version 2.01: 13 reactions and 13 genes.

reaction | equation | compartment | EC | gene rule | PMID
adenylsuccinate lyase | N6-(1,2-Dicarboxyethyl)-AMP ⇌ AMP + Fumarate | cytosol | 4.3.2.2 | (WCG_RS07655 or WP_000423736.1) or (WP_000423736.1 or WCG_RS07655) | -
adenylosuccinate lyase | (S)-2-[5-Amino-1-(5-phospho-D-ribosyl)imidazole-4-carboxamido]succinate ⇌ 5-Amino-1-(5-Phospho-D-ribosyl)imidazole-4-carboxamide + Fumarate | cytosol | 4.3.2.2 | (WCG_RS07655 or WP_000423736.1) or (WCG_RS07655 or WP_000423736.1) | -
Phosphoribosylaminoimidazolecarboxamide Formyltransferase | 10-Formyltetrahydrofolate + 5-Amino-1-(5-Phospho-D-ribosyl)imidazole-4-carboxamide ⇌ 5-Formamido-1-(5-phospho-D-ribosyl)imidazole-4-carboxamide + 5,6,7,8-Tetrahydrofolate | cytosol | 2.1.2.3 | 1169327.3.1785_12.peg | -
IMP Cyclohydrolase | H2O + IMP ⇌ 5-Formamido-1-(5-phospho-D-ribosyl)imidazole-4-carboxamide | cytosol | 2.1.2.3, 3.5.4.10 | 1169327.3.1785_12.peg | -
Glutamine Phosphoribosyldiphosphate Amidotransferase | L-glutamine + H2O + 5-Phospho-alpha-D-ribose 1-diphosphate → L-glutamate + Diphosphate + 5-Phospho-beta-D-ribosylamine | cytosol | 2.4.2.14 | 1169327.3.4853.peg | -
phosphoribosylglycinamide synthetase | ATP + Glycine + 5-Phospho-beta-D-ribosylamine → ADP + N1-(5-Phospho-D-ribosyl)glycinamide + H+ + phosphate | cytosol | 6.3.4.13 | 1169327.3.1784.peg | -
phosphoribosylglycinamide formyltransferase, irreversible | 10-Formyltetrahydrofolate + N1-(5-Phospho-D-ribosyl)glycinamide → N2-Formyl-N1-(5-phospho-D-ribosyl)glycinamide + H+ + 5,6,7,8-Tetrahydrofolate | cytosol | 2.1.2.2 | 1169327.3.5011_3.peg | -
Phosphoribosylformylglycinamidine Synthase | ATP + N2-Formyl-N1-(5-phospho-D-ribosyl)glycinamide + L-glutamine + H2O → ADP + 2-(Formamido)-N1-(5-phospho-D-ribosyl)acetamidine + L-glutamate + H+ + phosphate | cytosol | 6.3.5.3 | 1169327.3.5069_5_6.peg or 1169327.3.5069_5_6.peg | -
phosphoribosylaminoimidazole synthase | ATP + 2-(Formamido)-N1-(5-phospho-D-ribosyl)acetamidine → ADP + 5-amino-1-(5-phospho-D-ribosyl)imidazole + 2 H+ + phosphate | cytosol | 6.3.3.1 | 1169327.3.5010_8.peg | -
Phosphoribosylaminoimidazole carboxylase | 5-amino-1-(5-phospho-D-ribosyl)imidazole + ATP + Bicarbonate → 5-amino-1-(5-phospho-D-ribosyl)imidazole-4-carboxylate + ADP + H+ + phosphate | cytosol | 4.1.1.21 | 1169327.3.2765_9.peg | -
phosphoribosylaminoimidazolesuccinocarboxamide synthase | 5-amino-1-(5-phospho-D-ribosyl)imidazole-4-carboxylate + L-aspartate + ATP → (S)-2-[5-Amino-1-(5-phospho-D-ribosyl)imidazole-4-carboxamido]succinate + ADP + H+ + phosphate | cytosol | 6.3.2.6 | 1169327.3.4998_10.peg | -
GAR transformylase-T | ATP + Formate + N1-(5-Phospho-D-ribosyl)glycinamide → ADP + N2-Formyl-N1-(5-phospho-D-ribosyl)glycinamide + H+ + phosphate | cytosol | 2.1.2.- | WCG_RS04450 or WP_000173466.1 | -
Insosine Kinase | ATP + Inosine → ADP + H+ + IMP | cytosol | 2.7.1.73 | WCG_RS11520 | -

Subsystem: Purine synthesis